One subsystem of 1408268.58 (emmamglass/Bacterial_Pathogens_GENRE_Database), a genome-scale metabolic model of Corynebacterium ulcerans FRC58: 3 reactions and 5 genes.
The model file names no subsystems; reactions are grouped by the subsystem or pathway that their identifiers have in BiGG, VMH, KEGG or MetaCyc, so a group may be only a fragment of its pathway.
Identifiers like cue:CULC0102_1569 are KEGG genes, often of other species, which seem to stand in for this genome's matching genes.

reaction | equation | compartment | EC | gene rule | PMID
Benzoyl phosphate phosphohydrolase | Benzoyl phosphate + H2O => Phosphate + H+ + Benzoate | cytosol | 3.6.1.7 | cue:CULC0102_1569 | -
vanillin:NAD oxidoreductase | Vanillin + H2O + NAD <=> Vanillate + NADH + 2 H+ | cytosol | 1.2.1.67 | pstg:E8M01_18255 | -
Acylamide aminohydrolase | Benzamide + H2O => NH3 + Benzoate | cytosol | 3.5.1.4 | vei:Veis_0353 or lagg:B0E33_10030 or cmd:B841_12100 | -

Subsystem: Aminobenzoate degradation